One subsystem of S1SBMLmodel (MolecularBioinformatics/NAD-GSMM), a genome-scale metabolic model of Homo sapiens: 8 reactions and 6 genes.

1. ALASm Succinyl-CoA + Glycine --> 5-Aminolevulinate + CoA + CO2, EC 2.3.1.37
   Glycine + H + Succinyl-CoA -> 5-Aminolevulinate + CO2 + CoA  (unknownCompartment2)
   Genes: ALAS1

2. 5AOPtm 5-Aminolevulinate transport out of mitochondrion
   5-Aminolevulinate [unknownCompartment2] <-> 5-Aminolevulinate [unknownCompartment1]
   Genes: unknown gene

3. HMBS 4 Porphobilinogen + H2O --> Hydroxymethylbilane + 4 Ammonia, EC 2.5.1.61
   H2O + 4 Porphobilinogen -> Hydroxymethylbilane + 4 Ammonia  (unknownCompartment1)
   Genes: HMBS

4. UPPDC1 Uroporphyrinogen III --> Coproporphyrinogen III + 4 CO2, EC 4.1.1.37
   4 H + Uroporphyrinogen III -> 4 CO2 + Coproporphyrinogen III  (unknownCompartment1)
   Genes: UROD

5. CPPPGO Coproporphyrinogen III + Oxygen --> Protoporphyrinogen IX + 2 CO2 + 2 H2O, EC 1.3.3.3
   Coproporphyrinogen III + 2 H + Oxygen -> 2 CO2 + 2 H2O + Protoporphyrinogen IX  (unknownCompartment1)
   Genes: CPOX

6. PPPGOmB MitoCore Protoporphyrinogen IX + 3 Oxygen --> Protoporphyrin + 3 Hydrogen peroxide, EC 1.3.3.4
   3 Oxygen [unknownCompartment2] + 2 Protoporphyrinogen IX [unknownCompartment1] -> 6 H2O [unknownCompartment2] + 2 Protoporphyrin [unknownCompartment2]
   Genes: PPOX

7. FCLTm Protoporphyrin + Fe2+ --> Heme + 2 H+, EC 4.99.1.1
   Fe2 + Protoporphyrin -> 2 H + Heme  (unknownCompartment2)
   Genes: FECH

8. PHEMEtm Heme transport out of mitochondrion
   ATP [unknownCompartment2] + 1.64 Proton Motive Force [unknownCompartment1] + Heme [unknownCompartment2] -> ADP [unknownCompartment2] + H [unknownCompartment2] + 1.64 Proton Motive Force [unknownCompartment2] + Heme [unknownCompartment1] + Orthophosphate [unknownCompartment2]
   Genes: unknown gene

Subsystem: Haem Synthesis